One subsystem of ecoli (jotech/gapseq), a genome-scale metabolic model of an organism or community that the file does not name: 53 reactions and 6 genes.

1. chitobiose N-acetylglucosaminohydrolase, EC 3.2.1.52
   H2O + Chitobiose → 2 N-Acetyl-D-glucosamine  (cytosol)
   Genes: NP_415625.1
   KEGG R00022, R06141; MetaNetX MNXR95628

2. Galactosylglycerol galactohydrolase, EC 3.2.1.22
   H2O + Galactosylglycerol → Glycerol + Galactose  (cytosol)
   Genes: NP_418543.1
   KEGG R01104; MetaNetX MNXR100115

3. 3-O-alpha-D-Galactosyl-1D-myo-inositol galactohydrolase, EC 3.2.1.22
   H2O + Galactinol → Galactose + L-Inositol  (cytosol)
   Genes: NP_418543.1
   KEGG R01194, R06093; MetaNetX MNXR99984

4. Epimelibiose galactohydrolase, EC 3.2.1.22
   H2O + Epimelibiose → Galactose + D-Mannose  (cytosol)
   Genes: NP_418543.1
   KEGG R01329, R06142; MetaNetX MNXR97918

5. glycosyl hydrolase family 35 protein, EC 3.2.1.23
   H2O + Lactose-6-phosphate → Phosphate + LACT  (cytosol)
   Genes: NP_414878.1 or NP_417377.1 or NP_418177.1 or YP_026199.1

6. Lactose galactohydrolase, EC 3.2.1.108
   H2O + LACT → D-Glucose + Galactose  (cytosol)
   Genes: NP_414878.1 or NP_417377.1 or NP_418177.1 or YP_026199.1
   KEGG R01100, R06114; MetaNetX MNXR101000

7. Lactose galactohydrolase, EC 3.2.1.108
   H2O + LACT → Galactose + ALPHA-D-GLUCOSE  (cytosol)
   Genes: NP_414878.1 or NP_417377.1 or NP_418177.1 or YP_026199.1

8. Melibiitol galactohydrolase, EC 3.2.1.22
   H2O + Melibiitol → Sorbitol + Galactose  (cytosol)
   Genes: NP_418543.1
   KEGG R02926; MetaNetX MNXR101463

9. D-Galactosyl-D-galactosyl-D-glucosyl-N-acylsphingosine, EC 3.2.1.22
   H2O + D-Galactosyl-D-galactosyl-D-glucosyl-N-acylsphingosine → Galactose + LacCer  (cytosol)
   Genes: NP_418543.1

10. beta-D-Galactosyl-1,4-beta-D-glucosylceramide galactohydrolase, EC 3.2.1.23
   H2O + LacCer → beta D-Galactose + Glucocerebroside  (cytosol)
   Genes: NP_414878.1 or NP_417377.1 or NP_418177.1 or YP_026199.1

11. beta-D-Galactosyl-1,4-beta-D-glucosylceramide galactohydrolase, EC 3.2.1.23
   H2O + LacCer → Galactose + Glucocerebroside  (cytosol)
   Genes: NP_414878.1 or NP_417377.1 or NP_418177.1 or YP_026199.1
   KEGG R03355, R06099; MetaNetX MNXR108115

12. R06099, EC 3.2.1.23
   H2O + LacCer → Glucocerebroside + alpha-D-Galactose  (cytosol)
   Genes: NP_414878.1 or NP_417377.1 or NP_418177.1 or YP_026199.1

13. a-galactosidase (stachyose), EC 3.2.1.22
   H2O + Stachyose → Galactose + Melitose  (cytosol)
   Genes: NP_418543.1
   KEGG R03634, R06152; MetaNetX MNXR100010

14. Raffinose galactohydrolase, EC 3.2.1.22
   H2O + Melitose → Sucrose + Galactose  (cytosol)
   Genes: NP_418543.1
   KEGG R01103, R06070; MetaNetX MNXR103419

15. Raffinose galactohydrolase, EC 3.2.1.22
   H2O + Melitose → Sucrose + beta D-Galactose  (cytosol)
   Genes: NP_418543.1

16. Raffinose galactohydrolase, EC 3.2.1.22
   H2O + Melitose → Sucrose + alpha-D-Galactose  (cytosol)
   Genes: NP_418543.1

17. alpha-galactosidase, putative / melibiase, putative / alpha-D-galactoside galactohydrolase, putative, EC 3.2.1.22
   H2O + Digalactosylceramide ⇌ Galactose + Cerebroside  (cytosol)
   Genes: NP_418543.1

18. alpha-galactosidase, putative / melibiase, putative / alpha-D-galactoside galactohydrolase, putative, EC 3.2.1.22
   H2O + DGDG ⇌ Galactose + MGDG  (cytosol)
   Genes: NP_418543.1

19. glycosyl hydrolase family 35 protein, EC 3.2.1.23
   H2O + GM1 ⇌ Galactose + GM2  (cytosol)
   Genes: NP_414878.1 or NP_417377.1 or NP_418177.1 or YP_026199.1

20. N-Acetyl-D-galactosaminyl-(N-acetylneuraminyl)-D-galactosyl-D- glucosylceramide N-acetylhexosaminohydrolase, EC 3.2.1.52
   H2O + GM2 → N-Acetyl-D-chondrosamine + GM3  (cytosol)
   Genes: NP_415625.1
   KEGG R04586, R06004; MetaNetX MNXR108983

21. N-Acetyl-D-galactosaminyl-(N-acetylneuraminyl)-D-galactosyl-D- glucosylceramide N-acetylhexosaminohydrolase, EC 3.2.1.52
   H2O + GM2 → GM3 + N-Acetyl-beta-D-galactosamine  (cytosol)
   Genes: NP_415625.1

22. Trihexosylceramide N-acetylhexosaminohydrolase, EC 3.2.1.52
   H2O + Globoside → N-Acetyl-D-chondrosamine + Trihexosylceramide  (cytosol)
   Genes: NP_415625.1
   KEGG R04184, R05963; MetaNetX MNXR108717

23. 3-Ketolactose galactohydrolase, EC 3.2.1.23
   H2O + 3-Ketolactose → beta-D-Glucose + 3-Keto-beta-D-galactose  (cytosol)
   Genes: NP_414878.1 or NP_417377.1 or NP_418177.1 or YP_026199.1
   KEGG R04783, R06144; MetaNetX MNXR109113

24. Gal-beta1->3GalNAc-beta1->4Gal-beta1->4Glc-beta1->1'Cer galactohydrolase, EC 3.2.1.23
   H2O + GA1 → Galactose + GA2  (cytosol)
   Genes: NP_414878.1 or NP_417377.1 or NP_418177.1 or YP_026199.1
   KEGG R05112, R05994; MetaNetX MNXR109324

25. beta-D-Galactosyl-1,4-beta-D-glucosylceramide N-acetylhexosaminohydrolase, EC 3.2.1.52
   H2O + GA2 → LacCer + N-Acetyl-D-chondrosamine  (cytosol)
   Genes: NP_415625.1
   KEGG R03492, R06001; MetaNetX MNXR108207

26. beta-D-Galactosyl-1,4-beta-D-glucosylceramide N-acetylhexosaminohydrolase, EC 3.2.1.52
   H2O + GA2 → LacCer + N-Acetyl-beta-D-galactosamine  (cytosol)
   Genes: NP_415625.1

27. rxn03838, EC 3.2.1.22
   H2O + Manninotriose → Galactose + Melibiose  (cytosol)
   Genes: NP_418543.1
   KEGG R05549, R06096; MetaNetX MNXR101747

28. melibiose galactohydrolase, EC 3.2.1.22
   H2O + Melibiose → D-Glucose + Galactose  (cytosol)
   Genes: NP_418543.1
   KEGG R01101, R06091; MetaNetX MNXR97317

29. alpha-D-galactosidase, EC 3.2.1.22
   H2O + Melibiose → beta-D-Glucose + alpha-D-Galactose  (cytosol)
   Genes: NP_418543.1

30. melibiose galactohydrolase, EC 3.2.1.22
   H2O + Melibiose → ALPHA-D-GLUCOSE + alpha-D-Galactose  (cytosol)
   Genes: NP_418543.1

31. Digalactosylceramide galactohydrolase, EC 3.2.1.22
   H2O + Digalactosylceramide → Galactose + Cerebroside  (cytosol)
   Genes: NP_418543.1

32. Digalactosyl-diacylglycerol galactohydrolase, EC 3.2.1.22
   H2O + DGDG → Galactose + MGDG  (cytosol)
   Genes: NP_418543.1
   KEGG R04470; MetaNetX MNXR108908

33. D-Galactosyl-N-acetyl-D-galactosaminyl-(N-acetylneuraminyl)-D- galactosyl-D-glucosylceramide galactohydrolase, EC 3.2.1.23
   H2O + GM1 → Galactose + GM2  (cytosol)
   Genes: NP_414878.1 or NP_417377.1 or NP_418177.1 or YP_026199.1
   KEGG R04633, R06010; MetaNetX MNXR109012

34. chitobiose N-acetylglucosaminohydrolase, EC 3.2.1.52
   H2O + Chitobiose → 2 N-Acetyl-beta-D-glucosamine  (cytosol)
   Genes: NP_415625.1

35. Galactosylglycerol galactohydrolase, EC 3.2.1.22
   H2O + Galactosylglycerol → Glycerol + beta D-Galactose  (cytosol)
   Genes: NP_418543.1

36. Galactosylglycerol galactohydrolase, EC 3.2.1.22
   H2O + Galactosylglycerol → Glycerol + alpha-D-Galactose  (cytosol)
   Genes: NP_418543.1

37. 1-alpha-D-Galactosyl-myo-inositol galactohydrolase, EC 3.2.1.22
   H2O + Galactinol → L-Inositol + beta D-Galactose  (cytosol)
   Genes: NP_418543.1

38. 1-alpha-D-Galactosyl-myo-inositol galactohydrolase, EC 3.2.1.22
   H2O + Galactinol → L-Inositol + alpha-D-Galactose  (cytosol)
   Genes: NP_418543.1

39. Epimelibiose galactohydrolase, EC 3.2.1.22
   H2O + Epimelibiose → alpha-D-Galactose + ALPHA-D-MANNOSE  (cytosol)
   Genes: NP_418543.1

40. Melibiitol galactohydrolase, EC 3.2.1.22
   H2O + Melibiitol → Sorbitol + beta D-Galactose  (cytosol)
   Genes: NP_418543.1

41. Melibiitol galactohydrolase, EC 3.2.1.22
   H2O + Melibiitol → Sorbitol + alpha-D-Galactose  (cytosol)
   Genes: NP_418543.1

42. R03634, EC 3.2.1.22
   H2O + Stachyose → Melitose + beta D-Galactose  (cytosol)
   Genes: NP_418543.1

43. R03634, EC 3.2.1.22
   H2O + Stachyose → Melitose + alpha-D-Galactose  (cytosol)
   Genes: NP_418543.1

44. Digalactosylceramide galactohydrolase, EC 3.2.1.22
   H2O + Digalactosylceramide → beta D-Galactose + Cerebroside  (cytosol)
   Genes: NP_418543.1

45. Digalactosylceramide galactohydrolase, EC 3.2.1.22
   H2O + Digalactosylceramide → Cerebroside + alpha-D-Galactose  (cytosol)
   Genes: NP_418543.1

46. Trihexosylceramide N-acetylhexosaminohydrolase, EC 3.2.1.52
   H2O + Globoside → Trihexosylceramide + N-Acetyl-beta-D-galactosamine  (cytosol)
   Genes: NP_415625.1

47. Digalactosyl-diacylglycerol galactohydrolase, EC 3.2.1.22
   H2O + 2,3-Di-O-acyl-1-O-(6-O-alpha-D-galactosyl-beta-D-galactosyl)-D- glycerol → beta D-Galactose + MGDG  (cytosol)
   Genes: NP_418543.1

48. Digalactosyl-diacylglycerol galactohydrolase, EC 3.2.1.22
   H2O + 2,3-Di-O-acyl-1-O-(6-O-alpha-D-galactosyl-beta-D-galactosyl)-D- glycerol → MGDG + alpha-D-Galactose  (cytosol)
   Genes: NP_418543.1

49. D-Galactosyl-N-acetyl-D-galactosaminyl-(N-acetylneuraminyl)-D- galactosyl-D-glucosylceramide galactohydrolase, EC 3.2.1.23
   H2O + GM1 → beta D-Galactose + GM2  (cytosol)
   Genes: NP_414878.1 or NP_417377.1 or NP_418177.1 or YP_026199.1

50. D-Galactosyl-N-acetyl-D-galactosaminyl-(N-acetylneuraminyl)-D- galactosyl-D-glucosylceramide galactohydrolase, EC 3.2.1.23
   H2O + GM1 → GM2 + alpha-D-Galactose  (cytosol)
   Genes: NP_414878.1 or NP_417377.1 or NP_418177.1 or YP_026199.1

51. Gal-beta1->3GalNAc-beta1->4Gal-beta1->4Glc-beta1->1'Cer galactohydrolase, EC 3.2.1.23
   H2O + GA1 → beta D-Galactose + GA2  (cytosol)
   Genes: NP_414878.1 or NP_417377.1 or NP_418177.1 or YP_026199.1

52. Gal-beta1->3GalNAc-beta1->4Gal-beta1->4Glc-beta1->1'Cer galactohydrolase, EC 3.2.1.23
   H2O + GA1 → GA2 + alpha-D-Galactose  (cytosol)
   Genes: NP_414878.1 or NP_417377.1 or NP_418177.1 or YP_026199.1

53. R05549, EC 3.2.1.22
   H2O + Manninotriose → Melibiose + alpha-D-Galactose  (cytosol)
   Genes: NP_418543.1

Genes: NP_415625.1, NP_414878.1, NP_417377.1, NP_418177.1, YP_026199.1, NP_418543.1

Subsystem: MUC-GLYCAN DEG